One subsystem of Path2Models BMID000000142492, a genome-scale metabolic model of Mycobacterium smegmatis (strain ATCC 700084 / mc(2)155): 9 reactions and 32 genes.
The model assigns no subsystems; reactions are grouped by the KEGG pathway of their KEGG reaction, so a group may be only a fragment of its pathway. Arrows are two-way because the pipeline did not curate directions.

- H2O + 5,6-dihydrouracil ⇌ H(+) + N-carbamoyl-beta-alaninate in the intracellular. 5,6-Dihydrouracil amidohydrolase (EC 3.5.2.2), encoded by MSMEI_3472 or MSMEI_3904 or MSMEI_3919.
- H2O + acryloyl-CoA(4-) ⇌ 3-hydroxypropanoyl-CoA(4-) in the intracellular. 3-Hydroxypropionyl-CoA hydro-lyase (EC 4.2.1.116, 4.2.1.17), encoded by MSMEI_1018 or MSMEI_1293 or MSMEI_1350 or MSMEI_1352 or MSMEI_2173 or MSMEI_2269 or MSMEI_2578 or MSMEI_3058 or MSMEI_4592 or MSMEI_5051 or MSMEI_5137 or MSMEI_5138 or MSMEI_5343 or MSMEI_5489 or MSMEI_5568 or MSMEI_5727 or MSMEI_5755 or MSMEI_5840 or MSMEI_6187.
- H(+) + diphosphate(3-) + AMP + (R)-pantothenate ⇌ beta-alanine zwitterion + ATP + (R)-pantoate in the intracellular. (R)-Pantoate:beta-alanine ligase (AMP-forming) (EC 6.3.2.1), encoded by MSMEI_5938.
- 3-oxopropanoate + L-glutamate ⇌ beta-alanine zwitterion + 2-oxoglutarate in the intracellular. beta-alanine:2-oxoglutarate aminotransferase (EC 2.6.1.19, 2.6.1.55), encoded by MSMEI_2388 or MSMEI_2427 or MSMEI_2885.
- H(+) + L-aspartate(1-) ⇌ CO(2) + beta-alanine zwitterion in the intracellular. L-aspartate 1-carboxy-lyase (beta-alanine-forming) (EC 4.1.1.11, 4.1.1.15), encoded by MSMEI_1536 or MSMEI_0023.
- 3-oxopropanoate + L-alanine zwitterion ⇌ beta-alanine zwitterion + pyruvate in the intracellular. L-Alanine:3-oxopropanoate aminotransferase (EC 2.6.1.18), encoded by MSMEI_2388 or MSMEI_2427 or MSMEI_2885.
- CoA + 3-oxopropanoate + NAD(+) ⇌ NADH(2-) + CO(2) + acetyl-CoA(4-) in the intracellular. 3-Oxopropanoate:NAD+ oxidoreductase (decarboxylating, CoA-acetylating) (EC 1.2.1.-, 1.2.1.18, 1.2.1.27), encoded by MSMEI_1462 or MSMEI_2387.
- CO(2) + acetyl-CoA(4-) + NADPH ⇌ CoA + 3-oxopropanoate + NADP(+) in the intracellular. 3-Oxopropanoate:NADP+ oxidoreductase (decarboxylating, CoA-acetylating) (EC 1.2.1.-, 1.2.1.18), encoded by MSMEI_1462 or MSMEI_2387.
- H2O + propane-1,3-diamine + dioxygen ⇌ NH4(+) + hydrogen peroxide + 3-ammoniopropanal in the intracellular. primary-amine oxidase (EC 1.4.3.21, 1.4.3.22, 1.4.3.6), encoded by MSMEI_2467 or MSMEI_3757.

Genes: MSMEI_3472, MSMEI_3904, MSMEI_3919, MSMEI_1018, MSMEI_1293, MSMEI_1350, MSMEI_1352, MSMEI_2173, MSMEI_2269, MSMEI_2578, MSMEI_3058, MSMEI_4592, MSMEI_5051, MSMEI_5137, MSMEI_5138, MSMEI_5343, MSMEI_5489, MSMEI_5568, MSMEI_5727, MSMEI_5755, MSMEI_5840, MSMEI_6187, MSMEI_1462, MSMEI_2387, MSMEI_2388, MSMEI_2427, MSMEI_2885, MSMEI_5938, MSMEI_1536, MSMEI_0023, MSMEI_2467, MSMEI_3757

Subsystem: beta-Alanine metabolism